Glycine, serine and threonine metabolism in Saccharomyces cerevisiae S288C
Subsystem of The Consensus Genome-Scale Metabolic Model of Yeast (hongzhonglu/digital_cell_course), a genome-scale metabolic model of Saccharomyces cerevisiae S288C. It holds 24 reactions and 20 genes.

reaction | equation | compartment | EC | gene rule | PMID
aspartate kinase | ATP + L-aspartate → 4-phospho-L-aspartate + ADP | cytoplasm | 2.7.2.4 | HOM3 | 9315655
aspartate-semialdehyde dehydrogenase | 4-phospho-L-aspartate + H+ + NADPH → L-aspartate 4-semialdehyde + NADP(+) + phosphate | cytoplasm | 1.2.1.11 | HOM2 | 2570346
homoserine dehydrogenase (NADH) | H+ + L-aspartate 4-semialdehyde + NADH → L-homoserine + NAD | cytoplasm | 1.1.1.3 | HOM6 | 8500624, 11341914
homoserine kinase | ATP + L-homoserine → ADP + H+ + O-phospho-L-homoserine | cytoplasm | 2.7.1.39 | THR1 | 8973190
threonine synthase | H2O + O-phospho-L-homoserine → L-threonine + phosphate | cytoplasm | 4.2.3.1 | THR4 | 8082795
L-threonine deaminase | L-threonine → 2-oxobutanoate + ammonium | cytoplasm | 4.3.1.17, 4.3.1.19 | CHA1 | 1628804
homoserine dehydrogenase (NADP) | H+ + L-aspartate 4-semialdehyde + NADPH → L-homoserine + NADP(+) | cytoplasm | 1.1.1.3 | HOM6 | 8500624
L-allo-threonine dehydrogenase | L-allothreonine + NADP(+) ⇌ H+ + L-2-amino-3-oxobutanoate + NADPH | cytoplasm | 1.1.1.381 | ORA1 | 12535615
glycine C-acetyltransferase | CoA + L-2-amino-3-oxobutanoate → acetyl-CoA + L-glycine | cytoplasm | - | - | 3086094
glycine hydroxymethyltransferase | L-serine + THF ⇌ 5,10-methylenetetrahydrofolate + H2O + L-glycine | cytoplasm | 2.1.2.1 | SHM2 | 8852837
L-2-amino-3-oxobutanoate decarboxylation (spontaneous) | H+ + L-2-amino-3-oxobutanoate → aminoacetone + CO2 | cytoplasm | - | - | -
Aminoacetone:oxygen oxidoreductase(deaminating)(flavin-containing) | aminoacetone + H2O + oxygen → ammonium + hydrogen peroxide + methylglyoxal | cytoplasm | - | - | 3086094
L-serine dehydrogenase | L-serine + NADP(+) → H+ + L-alpha-formylglycine + NADPH | cytoplasm | 1.1.1.381 | ORA1 | 12535615
glycine hydroxymethyltransferase | L-serine + THF ⇌ 5,10-methylenetetrahydrofolate + H2O + L-glycine | mitochondrion | 2.1.2.1 | SHM1 | 22672422, 8852837
glycine cleavage system | L-glycine + NAD + THF → 5,10-methylenetetrahydrofolate + ammonium + CO2 + NADH | mitochondrion | 1.4.4.2, 1.8.1.4, 2.1.2.10 | GCV3 and GCV1 and LPD1 and GCV2 | -
glycine-cleavage complex (lipoamide) | dihydrolipoamide + NAD → H+ + lipoamide + NADH | mitochondrion | 1.2.4.2, 1.4.4.2, 1.8.1.4, 2.1.2.10, 2.3.1.61 | (GCV3 and GCV1 and LPD1 and GCV2) or (KGD2 and LPD1 and KGD1) | -
phosphoglycerate dehydrogenase | 3-phosphonato-D-glycerate(3-) + NAD → 3-phospho-hydroxypyruvate + H+ + NADH | cytoplasm | 1.1.1.399, 1.1.1.95 | SER3 or SER33 | 12525494
phosphoserine transaminase | 3-phospho-hydroxypyruvate + L-glutamate → 2-oxoglutarate + 3-phospho-serine | cytoplasm | 2.6.1.52 | SER1 | 8017107
phosphoglycerate dehydrogenase | NAD + 2-hydroxyglutarate ⇌ 2-oxoglutarate + H+ + NADH | cytoplasm | 1.1.1.95 | SER33 or SER3 | -
phosphoserine phosphatase (L-serine) | 3-phospho-serine + H2O → L-serine + phosphate | cytoplasm | 3.1.3.3 | SER2 | 1326413
cystathionine beta-synthase | L-homocysteine + L-serine → H2O + L-cystathionine | cytoplasm | 4.2.1.22 | CYS4 | 10766767
L-serine deaminase | L-serine → ammonium + pyruvate | cytoplasm | 4.3.1.17, 4.3.1.19 | CHA1 | 2194168
acid phosphatase / phosphotransferase | H2O + O-phospho-L-threonine → L-threonine + phosphate | cytoplasm | 3.1.3.- | - | -
D-O-Phosphoserine phosphohydrolase | H2O + O-phosphonatooxy-D-serine(2-) ⇌ phosphate + D-Serine | cytoplasm | 3.1.3.3 | - | -

Genes: HOM3, HOM2, CYS4, GCV3, GCV1, LPD1, GCV2, SHM2, SHM1, KGD2, KGD1, HOM6, THR1, ORA1, CHA1, SER3, SER33, SER2, SER1, THR4